AGORA2 Salmonella enterica subsp enterica serovar Enteritidis str 576709: Selenoamino acid metabolism
Organism: Salmonella enterica subsp enterica serovar Enteritidis str 576709
3 reactions and 4 genes.

1. Se-Adenosylselenohomocysteine Hydrolase (SEAHCYSHYD), EC 3.3.1.1
   Water + Se-Adenosylselenohomocysteine → Adenosine + Selenohomocysteine  (cytosol)
   Genes: WP_001007166.1

2. Selenophosphate Synthase (SELNPS), EC 2.7.9.3
   ATP + Water + Selenide → AMP + hydrogenphosphate + Selenophosphate  (cytosol)
   Genes: SEEE6709_RS35005 or WP_000434523.1

3. selenocysteine synthase (SELCYSS), EC 2.9.1.1
   Selenophosphate + L-Seryl-tRNA(Sec) → proton + hydrogenphosphate + L-Selenocysteinyl-tRNA(Sec)  (cytosol)
   Genes: WP_000933988.1

Genes: WP_001007166.1, WP_000933988.1, SEEE6709_RS35005, WP_000434523.1